Glycine, serine and threonine metabolism in Lactobacillus helveticus DSM 20075 = CGMCC 1.1877
Subsystem of Lactobacillus helveticus DSM 20075 (Tjmoutinho/Lactobacillus), a genome-scale metabolic model of Lactobacillus helveticus DSM 20075 = CGMCC 1.1877. It holds 11 reactions and 8 genes.
The model file names no subsystems; reactions are grouped by the subsystem or pathway that their identifiers have in BiGG, VMH, KEGG or MetaCyc, so a group may be only a fragment of its pathway.

1. ATP:(R)-glycerate 3-phosphotransferase (rxn01102_c), EC 2.7.1.31
   ATP + Glycerate <-> ADP + H+ + 3-Phosphoglycerate  (cytosol)
   Genes: 585520_._4_._peg_._699

2. 5,10-Methylenetetrahydrofolate:glycine hydroxymethyltransferase (rxn00692_c), EC 2.1.2.1
   H2O + Glycine + 5-10-Methylenetetrahydrofolate <-> L-Serine + Tetrahydrofolate  (cytosol)
   Genes: 585520_._4_._peg_._430

3. L-serine hydro-lyase (adding hydrogen sulfide, L-cysteine-forming) (rxn05909_c), EC 4.2.1.22
   L-Serine + H+ + H2S <-> H2O + L-Cysteine  (cytosol)
   Genes: 585520_._4_._peg_._1899

4. L-Aspartate-4-semialdehyde:NADP+ oxidoreductase (phosphorylating) (rxn01643_c), EC 1.2.1.11
   NADPH + H+ + 4-Phospho-L-aspartate -> NADP + Phosphate + L-Aspartate4-semialdehyde  (cytosol)
   Genes: 585520_._4_._peg_._991 or 585520_._4_._peg_._991

5. D-Glycerate:NADP+ 2-oxidoreductase (rxn01013_c), EC 1.1.1.79, 1.1.1.81
   NADP + Glycerate <-> NADPH + H+ + Hydroxypyruvate  (cytosol)
   Genes: (585520_._4_._peg_._871 or 585520_._4_._peg_._872) or (585520_._4_._peg_._871 or 585520_._4_._peg_._872)

6. D-Glycerate:NAD+ 2-oxidoreductase (rxn01011_c), EC 1.1.1.26, 1.1.1.29, 1.1.1.81
   NAD + Glycerate <-> NADH + H+ + Hydroxypyruvate  (cytosol)
   Genes: (585520_._4_._peg_._871 or 585520_._4_._peg_._872) or (585520_._4_._peg_._871 or 585520_._4_._peg_._872) or (585520_._4_._peg_._871 or 585520_._4_._peg_._872)

7. rxn12191 (rxn12191_c), EC 1.1.1.-, 1.1.1.1
   NADP + Choline <-> NADPH + H+ + Betaine aldehyde  (cytosol)
   Genes: 585520_._4_._peg_._1158

8. choline dehydrogenase (rxn10770_c), EC 1.1.1.1
   NAD + Choline <-> NADH + H+ + Betaine aldehyde  (cytosol)
   Genes: 585520_._4_._peg_._1158

9. L-cystathionine cysteine-lyase (deaminating; 2-oxobutanoate-forming) (rxn00742_c), EC 4.4.1.1
   H2O + Cystathionine -> NH3 + L-Cysteine + 2-Oxobutyrate  (cytosol)
   Genes: 585520_._4_._peg_._1900

10. (R)-1-Aminopropan-2-ol:NAD+ oxidoreductase (rxn02667_c), EC 1.1.1.75
   NAD + 1-Aminopropan-2-ol -> NADH + H+ + Aminoacetone  (cytosol)

11. Aminoacetone:oxygen oxidoreductase(deaminating)(flavin-containing) (rxn01833_c), EC 1.4.3.21, 1.4.3.4
   H2O + O2 + Aminoacetone -> NH3 + H2O2 + 2-Oxopropanal  (cytosol)